One subsystem of Path2Models BMID000000141593, a genome-scale metabolic model of Borrelia duttonii (strain Ly): 2 reactions and 4 genes.
The model assigns no subsystems; reactions are grouped by the KEGG pathway of their KEGG reaction, so a group may be only a fragment of its pathway. Arrows are two-way because the pipeline did not curate directions.

1. acetyl-CoA:phosphate acetyltransferase, EC 2.3.1.8
   CoA + acetyl phosphate(2-) ⇌ acetyl-CoA(4-) + phosphate  (intracellular)
   Genes: BDU_590 or MetaCyc_GJ78_590_MONOMER
   KEGG R00230

2. ATP:acetate phosphotransferase, EC 2.7.2.1, 2.7.2.15
   acetyl phosphate(2-) + ADP ⇌ acetate + ATP  (intracellular)
   Genes: BDU_626 or MetaCyc_GJ78_626_MONOMER
   KEGG R00315

Genes: BDU_590, MetaCyc_GJ78_590_MONOMER, BDU_626, MetaCyc_GJ78_626_MONOMER

Subsystem: Taurine and hypotaurine metabolism